Organism: Rattus norvegicus
Category: Metabolic

Summary:
A triglyceride (TG, triacylglycerol, TAG, or triacylglyceride) is an ester derived from glycerol and three fatty acids. Triglycerides are the main constituents of body fat in humans and other animals, as well as vegetable fat. They are also present in the blood to enable the bidirectional transference of adipose fat and blood glucose from the liver, and are a major component of human skin oils (Wikipedia). De novo biosynthesis of triglycerides is also known as the phosphatidic acid pathway, and it is mainly associated with the liver and adipose tissue. All membrane-localized enzymes are coloured dark green in the image. First, dihydroxyacetone phosphate (or glycerone phosphate) from glycolysis is used by the cytosolic enzyme glycerol-3-phosphate dehydrogenase [NAD(+)] to synthesize sn-glycerol 3-phosphate. Second, the mitochondrial outer membrane enzyme glycerol-3-phosphate acyltransferase esterifies an acyl-group to the sn-1 position of sn-glycerol 3-phosphate to form 1-acyl-sn-glycerol 3-phosphate (lysophosphatidic acid or LPA). The next three steps are localized to the endoplasmic reticulum membrane. The enzyme 1-acyl-sn-glycerol-3-phosphate acyltransferase converts LPA into phosphatidic acid (1,2-diacyl-sn-glycerol 3-phosphate) by esterifying an acyl-group to the sn-2 position of the glycerol backbone. Next, magnesium-dependent phosphatidate phosphatase catalyzes the conversion of phosphatidic acid into diacylglycerol. Last, the enzyme diacylglycerol O-acyltransferase synthesizes triacylglycerol from diacylglycerol and a fatty acyl-CoA.

Reactions:
1. NADH + Dihydroxyacetone phosphate + Hydrogen Ion => NAD + Glycerol 3-phosphate; catalyst: Glycerol-3-phosphate dehydrogenase [NAD(+)], cytoplasmic (Gpd1l)
2. Eicosadienoyl-CoA + Glycerol 3-phosphate => Coenzyme A + LPA(20:2(11Z,14Z)/0:0); catalyst: Glycerol-3-phosphate acyltransferase 2, mitochondrial (Gpat2)
3. Transport: LPA(20:2(11Z,14Z)/0:0) [Mitochondrial Outer Membrane] => LPA(20:2(11Z,14Z)/0:0) [Endoplasmic Reticulum Membrane]
4. Meadoyl-CoA + LPA(20:2(11Z,14Z)/0:0) => Coenzyme A + PA(20:2(11Z,14Z)/20:3(5Z,8Z,11Z)); catalyst: 1-acylglycerol-3-phosphate O-acyltransferase 1
5. Water + PA(20:2(11Z,14Z)/20:3(5Z,8Z,11Z)) => DG(20:2(11Z,14Z)/20:3(5Z,8Z,11Z)/0:0) + Phosphate; catalyst: Lipin 2
6. Docosahexaenoyl-CoA + DG(20:2(11Z,14Z)/20:3(5Z,8Z,11Z)/0:0) => Coenzyme A + TG(20:2(11Z,14Z)/20:3(5Z,8Z,11Z)/22:6(4Z,7Z,10Z,13Z,16Z,19Z)); catalyst: Diacylglycerol O-acyltransferase (Dgat1)

Linked pathways:
Glycolysis via Dihydroxyacetone phosphate

Proteins:
Glycerol-3-phosphate dehydrogenase [NAD(+)] (Gpd1l, D3ZAP9); Glycerol-3-phosphate acyltransferase 2, mitochondrial (Gpat2, D3ZI76); 1-acylglycerol-3-phosphate O-acyltransferase 1; Lipin 2; Diacylglycerol O-acyltransferase 1 (Dgat1, Q9ERM3)

Metabolites:
Coenzyme A; DG(20:2(11Z,14Z)/20:3(5Z,8Z,11Z)/0:0); Dihydroxyacetone phosphate; Docosahexaenoyl-CoA; Eicosadienoyl-CoA; Glycerol 3-phosphate; Hydrogen Ion; LPA(20:2(11Z,14Z)/0:0); Meadoyl-CoA; NAD; NADH; PA(20:2(11Z,14Z)/20:3(5Z,8Z,11Z)); Phosphate; TG(20:2(11Z,14Z)/20:3(5Z,8Z,11Z)/22:6(4Z,7Z,10Z,13Z,16Z,19Z)); Water

Pathway: De Novo Triacylglycerol Biosynthesis TG(20:2(11Z,14Z)/20:3(5Z,8Z,11Z)/22:6(4Z,7Z,10Z,13Z,16Z,19Z)) (SMP0091771, PW092792)